KBase model GCF_000016405.1: Lipopolysaccharide Biosynthesis / Recycling
Organism: Cereibacter sphaeroides ATCC 17025
10 reactions.
The model file names no subsystems; reactions are grouped by the subsystem or pathway that their identifiers have in BiGG, VMH, KEGG or MetaCyc, so a group may be only a fragment of its pathway.

1. LPS heptose kinase I (LPS core synthesis)
   ATP + heptosyl-heptosyl-kdo2-lipidA -> ADP + 4 H+ + phospho-heptosyl-heptosyl-kdo2-lipidA  (cytosol)

2. heptosyltransferase III (LPS core synthesis)
   ADP-L-glycero-D-manno-heptose + phospho-heptosyl-heptosyl-kdo2-lipidA -> ADP + heptosyl-phospho-heptosyl-heptosyl-kdo2-lipidA  (cytosol)

3. LPS heptose kinase II (LPS core synthesis)
   ATP + heptosyl-phospho-heptosyl-heptosyl-kdo2-lipidA -> ADP + H+ + phospho-heptosyl-phospho-heptosyl-heptosyl-kdo2-lipidA  (cytosol)

4. 3-deoxy-D-manno-octulosonic acid transferase III (LPS core biosynthesis)
   CMP-KDO + phospho-heptosyl-phospho-heptosyl-heptosyl-kdo2-lipidA -> CMP + H+ + kdo-phospho-heptosyl-phospho-heptosyl-heptosyl-kdo2-lipidA  (cytosol)

5. rhamnosyltransferase I (LPS core biosynthesis)
   4 H+ + dTDP-rhamnose + kdo-phospho-heptosyl-phospho-heptosyl-heptosyl-kdo2-lipidA -> dTDP + inner core oligosaccharide lipid A  (cytosol)

6. glucosyltransferase I (LPS core synthesis)
   UDP-glucose + inner core oligosaccharide lipid A -> UDP + 4 H+ + glucosyl-inner core oligosaccharide lipid A  (cytosol)

7. galactosyltransferase I (LPS core synthesis)
   UDP-glucose + glucosyl-inner core oligosaccharide lipid A -> UDP + galactosyl-glucosyl-inner core oligosaccharide lipid A  (cytosol)

8. glucosyltransferase II (LPS core synthesis)
   UDP-glucose + galactosyl-glucosyl-inner core oligosaccharide lipid A -> UDP + glucosyl-galactosyl-glucosyl-inner core oligosaccharide lipid A  (cytosol)

9. glucosyltransferase III (LPS core synthesis)
   UDP-glucose + glucosyl-galactosyl-glucosyl-inner core oligosaccharide lipid A -> UDP + glucosyl-glucosyl-galactosyl-glucosyl-inner core oligosaccharide lipid A  (cytosol)

10. heptosyltransferase IV (LPS core synthesis)
   ADP-L-glycero-D-manno-heptose + glucosyl-glucosyl-galactosyl-glucosyl-inner core oligosaccharide lipid A -> ADP + core oligosaccharide lipid A  (cytosol)